Staphylococcus_aureus_subsp._aureus_N315_GCF_000009645.1 (wupeng1998/PEAR): Sterol Biosynthesis
Organism: Staphylococcus aureus subsp. aureus N315
7 reactions and 4 genes.
The model file names no subsystems; reactions are grouped by the subsystem or pathway that their identifiers have in BiGG, VMH, KEGG or MetaCyc, so a group may be only a fragment of its pathway.

1. Hydroxymethylglutaryl CoA reductase (HMGCOAR), EC 1.1.1.34
   CoA + R Mevalonate + 2 NADP+ <=> 2 H+ + Hydroxymethylglutaryl CoA + 2 NADPH  (cytosol)
   Genes: WP_001190998.1

2. Mevalonate kinase  ctp (MEVK2), EC 2.7.1.36
   CTP + R Mevalonate => R 5 Phosphomevalonate + CDP + H+  (cytosol)
   Genes: WP_000197034.1

3. Phosphomevalonate kinase (PMEVK), EC 2.7.4.2
   R 5 Phosphomevalonate + ATP => R 5 Diphosphomevalonate + ADP  (cytosol)
   Genes: WP_000616885.1

4. Diphosphomevalonate decarboxylase (DPMVD), EC 4.1.1.33
   R 5 Diphosphomevalonate + ATP => ADP + CO2 + Isopentenyl diphosphate + Phosphate  (cytosol)
   Genes: WP_000597327.1

5. Mevalonate kinase  gtp (MEVK3), EC 2.7.1.36
   GTP + R Mevalonate => R 5 Phosphomevalonate + GDP + H+  (cytosol)
   Genes: WP_000197034.1

6. Mevalonate kinase  utp (MEVK4), EC 2.7.1.36
   R Mevalonate + UTP => R 5 Phosphomevalonate + H+ + UDP  (cytosol)
   Genes: WP_000197034.1

7. Mevalonate kinase  atp (MEVK1), EC 2.7.1.36
   ATP + R Mevalonate => R 5 Phosphomevalonate + ADP + H+  (cytosol)
   Genes: WP_000197034.1